One subsystem of SRR9222002.asm1 (Gibbons-Lab/2021_microbiome_course_data), a genome-scale metabolic model of an organism or community that the file does not name: 6 reactions and 2 genes.
The model file names no subsystems; reactions are grouped by the subsystem or pathway that their identifiers have in BiGG, VMH, KEGG or MetaCyc, so a group may be only a fragment of its pathway.

reaction | equation | compartment | EC | gene rule | PMID
Betaine-aldehyde dehydrogenase | Betaine aldehyde + H2O + NADP+ → Glycine betaine + 2 H+ + NADPH | cytosol | 1.2.1.8 | k141_8_17 | -
CHOLINE-SULFATASE-RXN | Choline sulfate + H2O → Choline + H+ + Sulfate | cytosol | 3.1.6.6 | k141_49_28 | -
Carnitine 3 dehydrogenase | L-Carnitine + NAD+ → 3 dehydrocarnitine + H+ + NADH | cytosol | - | - | -
3 oxoacid CoA transferase  Succinyl CoA dehydrocarnitine | 3 dehydrocarnitine + Succinyl-CoA → 3 dehydrocarnitine coenzyme A + Succinate | cytosol | - | - | -
Glycine betaine CoA C acetyltransferase | CoA + 3 dehydrocarnitine coenzyme A ⇌ Acetyl-CoA + Glycine betaine coenzyme A | cytosol | - | - | -
Glycine betaine CoA thioesterase | Glycine betaine coenzyme A + H2O → CoA + Glycine betaine + H+ | cytosol | - | - | -

Subsystem: Alternate Carbon and Nitrogen source, Amines and Polyamines Metabolism